1338035.3 (emmamglass/PATHGENN), a genome-scale metabolic model of Campylobacter jejuni 32488: subsystems with one or two reactions
The model file names no subsystems; reactions are grouped by the subsystem or pathway that their identifiers have in BiGG, VMH, KEGG or MetaCyc, so a group may be only a fragment of its pathway.
The model names genes by KEGG entries, such as pds:CAY62_06185. These are probably homologs, not this organism's own genes.

- Molybdopterin + ATP <-> 5'-O-{[({[(5aR,8R,9aR)-2-amino-4-oxo-6-sulfanyl-7-sulfido-3,5,5a,8,9a,10-hexahydro-4H-pyrano[3,2-g]pteridin-8-yl]methoxy}phosphinato)oxy]phosphinato}adenosine + PPi in the cytosol. ATP:molybdopterin adenylyltransferase (EC 2.7.7.75), encoded by cje:Cj0725c.
- H+ + Molybdate + 5'-O-{[({[(5aR,8R,9aR)-2-amino-4-oxo-6-sulfanyl-7-sulfido-3,5,5a,8,9a,10-hexahydro-4H-pyrano[3,2-g]pteridin-8-yl]methoxy}phosphinato)oxy]phosphinato}adenosine <-> Mo-molybdopterin + H2O + AMP in the cytosol. Adenylyl-Molybdopterin:Molybdate Molybdate Transferase (Amp-Forming) (EC 2.10.1.1), encoded by pds:CAY62_06185 or aai:AARI_04680 or cji:CJSA_0812 or iva:Isova_2221 or fpl:Ferp_1948 or cjz:M635_03290.
Subsystem: molybdenum cofactor biosynthesis

- ribose-5-phosphate + Aminofructose 6-phosphate <-> Iminoerythrose 4-phosphate + Sedoheptulose7-phosphate in the cytosol. 1-deoxy-1-imino-D-erythrose 4-phosphate synthase (EC 2.2.1.1), encoded by cjz:M635_03915.
Subsystem: Biosynthesis of ansamycins

- D-fructose-6-phosphate + Glyceraldehyde3-phosphate <-> D-Xylulose5-phosphate + D-Erythrose4-phosphate in the cytosol. Transketolase, Putative (EC 2.2.1.1), encoded by cjz:M635_03915.
- Glycerone-phosphate + D-Erythrose4-phosphate <-> Sedoheptulose 1,7-bisphosphate in the cytosol. Sedoheptulose 1,7-Bisphosphate D-Glyceraldehyde-3-Phosphate-Lyase (EC 4.1.2.-, 4.1.2.13), encoded by cjz:M635_07350.
Subsystem: Carbon fixation in photosynthetic organisms

- NH3 + Toxopyrimidine -> (4-amino-2-methylpyrimidin-5-yl)methanaminium + H2O + H+ in the cytosol. 4-amino-5-aminomethyl-2-methylpyrimidine aminohydrolase (EC 3.5.99.2), encoded by cjz:M635_06545.
Subsystem: base-degraded thiamine salvage

- Ethyne + H2O + ATP + H+ + Reducedferredoxin <-> Ethylene + ADP + Phosphate + Oxidizedferredoxin in the cytosol. Reduced Ferredoxin:Acetylene Oxidoreductase (Atp-Hydrolysing) (EC 1.18.6.1), encoded by ctyk:CTK_C16040 or mae:Maeo_0506.
- cis-3-Chloro-2-propene-1-ol + NAD <-> cis-3-Chloroallyl aldehyde + NADH + H+ in the cytosol. cis-3-Chloro-2-propene-1-ol:NAD+ oxidoreductase (EC 1.1.1.1), encoded by plf:PANA5342_3314.
Subsystem: Chloroalkane and chloroalkene degradation

- 6-Thioinosine 5'-monophosphate + H2O + NAD <-> 6-Thioxanthine 5'-monophosphate + NADH + H+ in the cytosol. 6-thioinosine 5'-monophosphate:NAD+ oxidoreductase (EC 1.1.1.205), encoded by net:Neut_2250 or cjz:M635_01000.
- H2O + ATP + L-Glutamine + 6-Thioxanthine 5'-monophosphate <-> 6-Thioguanosine monophosphate + PPi + AMP + L-Glutamate + 3 H+ in the cytosol. 6-Thioxanthine 5'-Monophosphate:L-Glutamine Amido-Ligase (Amp-Forming) (EC 6.3.5.2), encoded by cjz:M635_01935.
Subsystem: Drug metabolism - other enzymes

- Cerebroside + 5-acetamido-3,5-dideoxy-D-glycero-beta-D-galacto-non-2-ulopyranosonate <-> GM4 + H2O in the cytosol. Acylneuraminyl hydrolase (EC 3.2.1.18), encoded by avt:NCTC3438_00966.
Subsystem: Sphingolipid metabolism

- Acrylamide + H2O -> Acrylate + NH3 in the cytosol. Acrylamidase (EC 3.5.1.4), encoded by vei:Veis_0353 or lagg:B0E33_10030.
- NH3 + PACT -> Benzyl cyanide + 2 H2O + H+ in the cytosol. NIT2 (NITRILASE 2) (EC 3.5.5.1), encoded by cjz:M635_00990.
Subsystem: Styrene degradation

- L-Ascorbate 6-phosphate + H2O <-> 3-keto-L-gulonate-6-phosphate in the cytosol. L-ascorbate 6-phosphate lactonase (EC 3.1.1.-), encoded by eft:M395_06845.
Subsystem: Ascorbate and aldarate metabolism

- H+ + H2CO3 <-> H2O + CO2 in the cytosol. Carbonic acid hydro-lyase (EC 4.2.1.1), encoded by cjs:CJS3_0226.
Subsystem: cyanate degradation

- 3-Hydroxybutanoyl-CoA + NADP <-> Acetoacetyl-CoA + NADPH + H+ in the cytosol. (S)-3-Hydroxybutanoyl-CoA:NADP+ oxidoreductase (EC 1.1.1.157, 1.1.1.36), encoded by cjz:M635_02310.
Subsystem: acetyl-CoA fermentation to butanoate II

- O-Acetyl-L-serine + Selenide <-> Selenocysteine + Acetate in the cytosol. O3-Acetyl-L-serine acetate-lyase (adding hydrogen sulfide) (EC 2.5.1.47), encoded by cje:Cj0912c.
Subsystem: superpathway of seleno-compound metabolism

- GM2 + H2O <-> N-Acetyl-beta-D-galactosamine + GM3 in the cytosol. N-Acetyl-D-galactosaminyl-(N-acetylneuraminyl)-D-galactosyl-D- glucosylceramide N-acetylhexosaminohydrolase (EC 3.2.1.52), encoded by gdj:Gdia_1396.
Subsystem: Glycosphingolipid biosynthesis - ganglio series

- 4-Coumarate + H+ -> 4-Vinylphenol + CO2 in the cytosol. phenylacrylic acid decarboxylase (EC 4.1.1.-), encoded by cjl:PJ17_03725.
- Caffeate + H+ -> 3,4-Dihydroxystyrene + CO2 in the cytosol. rxn02415 (EC 4.1.1.-), encoded by cjl:PJ17_03725.
Subsystem: Phenylpropanoid biosynthesis

- D-Ribulose5-phosphate <-> D-Arabinose5-phosphate in the cytosol. D-Arabinose-5-Phosphate Aldose-Ketose-Isomerase (EC 5.3.1.13), encoded by cjz:M635_02895.
Subsystem: superpathway of (Kdo)2-lipid A biosynthesis

- CMP-KDO + kdo2-lipid iva <-> Kdo3-lipid IVA + CMP + H+ in the cytosol. Cmp-3-Deoxy-D-Manno-Oct-2-Ulosonate:(Kdo)2-Lipid Iva 3-Deoxy-D-Manno-Oct-2-Ulosonate Transferase [(2->8) Glycosidic Bond-Forming] (EC 2.4.99.14), encoded by ntn:D5366_02860 or cjz:M635_07865 or hhl:Halha_2401 or hor:Hore_18890.
Subsystem: Kdo transfer to lipid IVA III (Chlamydia)

- Itaconate + ATP + CoA <-> Itaconyl-CoA + ADP + Phosphate in the cytosol. Itaconate--CoA ligase (ADP-forming) (EC 6.2.1.5), encoded by cjz:M635_07010 or cjj:CJJ81176_0559.
Subsystem: C5-Branched dibasic acid metabolism

- 2-Hydroxy-5-methyl-cis,cis-muconate <-> 2-Oxo-5-methyl-cis-muconate in the cytosol. 2-Hydroxy-5-Methyl-Cis,Cis-Muconate 2-Oxo-5-Methyl-Cis-Muconate Isomerase (EC 5.3.2.-), encoded by cje:Cj0270.
Subsystem: Xylene degradation

- H2O + H+ + 5-Methylthioadenosine <-> 5'-Deoxy-5'-methylthioinosine + NH3 in the cytosol. S-Methyl-5'-Thioadenosine Amidohydrolase (EC 3.5.4.31), encoded by mvn:Mevan_0800.
Subsystem: S-methyl-5'-thioadenosine degradation III

- (2-Naphthyl)methanol + NAD <-> 2-Naphthaldehyde + NADH + H+ in the cytosol. Alcohol:Nad+ Oxidoreductase (EC 1.1.1.1), encoded by plf:PANA5342_3314.
- 1-Naphthalenemethanol + NAD <-> 1-Naphthaldehyde + NADH + H+ in the cytosol. 1-Hydroxymethylnaphthalene:Nad+ Oxidoreductase (EC 1.1.1.1), encoded by plf:PANA5342_3314.
Subsystem: Naphthalene degradation

- 1-Alcohol + NAD <-> RCHO + NADH + H+ in the cytosol. primary_alcohol:NAD+ oxidoreductase (EC 1.1.1.1, 1.1.1.71), encoded by plf:PANA5342_3314.
Subsystem: Fatty Acid Degradation

- 3,4-Dihydroxymandelaldehyde + NADH + H+ <-> 3,4-Dihydroxyphenylethyleneglycol + NAD in the cytosol. 3,4-Dihydroxyphenylglycolaldehyde Reductase (EC 1.1.1.1), encoded by plf:PANA5342_3314.
- 3-Fumarylpyruvate + H2O -> Pyruvate + H+ + Fumarate in the cytosol. 3-Fumarylpyruvate Fumarylhydrolase (EC 3.7.1.-, 3.7.1.20, 3.7.1.5), encoded by aqt:FN924_17550.
Subsystem: Tyrosine metabolism

- Retinol + NAD <-> Retinal + NADH + H+ in the cytosol. Retinol Dehydrogenase (EC 1.1.1.1, 1.1.1.105), encoded by plf:PANA5342_3314.
Subsystem: Retinol metabolism

- NADPH + FMN + H+ <-> NADP + FMNH2 in the cytosol. FMN reductase (EC 1.5.1.-, 1.5.1.29, 1.5.1.38), encoded by arh:AHiyo8_35660.
Subsystem: Butirosin and neomycin biosynthesis

- 5-Fluoromuconolactone + H2O <-> F- + 2 H+ + Maleylacetate in the cytosol. 5-fluoromuconolactone lactonohydrolase (EC 3.1.1.45), encoded by xba:C7S18_18470.
- 4-Fluoromuconolactone + H2O <-> 2 H+ + F- + Maleylacetate in the cytosol. 4-fluoromuconolactone lactonohydrolase (EC 3.1.1.45), encoded by xba:C7S18_18470.
Subsystem: Fluorobenzoate degradation

- dTDP-3-oxo-4,6-dideoxy-D-glucose + L-Glutamate <-> dTDP-3-amino-3,4,6-trideoxy-D-glucose + 2-Oxoglutarate in the cytosol. Dtdp-3-Amino-3,4,6-Trideoxy-D-Glucose:2-Oxoglutarate Aminotransferase (EC 2.6.1.-), encoded by acti:UA75_17820.
Subsystem: Polyketide sugar unit biosynthesis

- 3-Oxostearoyl-CoA + NADPH + H+ <-> 3-Hydroxystearoyl-CoA + NADP in the cytosol. rxn07573 (EC 1.1.1.-), encoded by pmx:PERMA_1399 or ccol:BN865_08040c or cjs:CJS3_0424.
Subsystem: Biosynthesis of unsaturated fatty acids

- Phosphate + Acetyl-CoA <-> CoA + Acetylphosphate in the cytosol. Acetyl-Coa:Phosphate Acetyltransferase (EC 2.3.1.8), encoded by cji:CJSA_0652.
- ATP + Acetate <-> ADP + Acetylphosphate in the cytosol. Acetate Kinase (Ec:2.7.2.1) (EC 2.7.2.15), encoded by cjz:M635_07775.
Subsystem: Taurine and hypotaurine metabolism

- Glu-tRNA(Gln) + H2O + ATP + L-Glutamine <-> Gln-tRNA(Gln) + ADP + Phosphate + L-Glutamate + H+ in the cytosol. Glu-Trna(Gln):L-Glutamine Amido-Ligase(Adp-Forming) (EC 6.3.5.7), encoded by cje:Cj0398 or cjej:N564_01027 or cjz:M635_01675.
- Asn-tRNA(Asn) + ADP + Phosphate + L-Glutamate + 2 H+ <-> Asp-tRNA(Asn) + H2O + ATP + L-Glutamine in the cytosol. Asp-tRNA(Asn):L-glutamine amido-ligase (ADP-forming) (EC 6.3.5.6), encoded by cje:Cj0398 or cjej:N564_01027 or cjz:M635_01675.
Subsystem: Aminoacyl-tRNA biosynthesis

- 1-Radyl-2-acyl-sn-glycero-3-phosphocholine + H2O <-> 1-Alkyl-sn-glycero-3-phosphocholine + Carboxylic acid + H+ in the cytosol. Plasmanylcholine 2-acylhydrolase (EC 3.1.1.4), encoded by cjz:M635_02450.
- Plasmenylethanolamine + H2O <-> 1-Alkenylglycerophosphoethanolamine + Carboxylic acid + H+ in the cytosol. Plasmenylethanolamine 2-acylhydrolase (EC 3.1.1.4), encoded by cjz:M635_02450.
Subsystem: Ether lipid metabolism

- L-Aspartate + H+ -> beta-Alanine + CO2 in the cytosol. L-Aspartate 1-Carboxy-Lyase (Beta-Alanine-Forming) (EC 4.1.1.11, 4.1.1.15), encoded by cjz:M635_05780 or hey:MWE_1561.
- ATP + beta-Alanine + Pantoate -> PAN + PPi + AMP + 2 H+ in the cytosol. Pantoate:Beta-Alanine Ligase (Amp-Forming) (EC 6.3.2.1), encoded by cjz:M635_05785.
Subsystem: beta-Alanine metabolism

- 3-Phosphonopyruvate -> Phosphoenolpyruvate + H+ in the cytosol. Phosphoenolpyruvate 2,3-phosphonomutase (EC 5.4.2.9), encoded by nja:NSJP_1710.
Subsystem: Phosphonate and phosphinate metabolism

- alpha-Aminopropiononitrile + 2 H2O + H+ <-> NH3 + D-Alanine in the cytosol. alpha-Aminopropiononitrile aminohydrolase (EC 3.5.5.1), encoded by cjz:M635_00990.
- 4-Amino-4-cyanobutanoic acid + 2 H2O <-> NH3 + D-Glutamate in the cytosol. gamma-Amino-gamma-cyanobutanoate aminohydrolase (EC 3.5.5.1), encoded by cjz:M635_00990.
Subsystem: Cyanoamino acid metabolism

- ATP + CoA + Propionate -> PPi + AMP + H+ + Propionyl-CoA in the cytosol. Propionate--Coa Ligase (EC 6.2.1.1, 6.2.1.17), encoded by cje:Cj1537c.
Subsystem: beta-alanine biosynthesis II

- UDP-glucose <-> UDP-galactose in the cytosol. 4-epimerase (EC 5.1.3.2), encoded by cjer:H730_06625.
Subsystem: Galactose metabolism

- 2 Fe2+ [extracellular] -> 2 Fe2+ [cytosol]. RXN-9458.ce, no gene assigned.
Subsystem: iron reduction and absorption

- NADH + H+ + (2E)-Hexadecenoyl-[acp] -> NAD + Palmitoyl-ACP in the cytosol. Trans Hexadecenoyl-[Acp] Reductase (EC 1.3.1.9), no gene assigned.
Subsystem: superpathway of fatty acid biosynthesis II (plant)

- H2O + 2 H+ + Citrulline -> CO2 + NH3 + Ornithine in the cytosol. L-Citrulline N5-carbamoyldihydrolase (EC 3.5.1.20), no gene assigned.
Subsystem: L-proline biosynthesis II (from arginine)